Nitrogen metabolism in an organism or community that the file does not name
Subsystem of ModelinRefCondition_4hpro_LT (SystemsBioinformatics/cbmpy), a genome-scale metabolic model of an organism or community that the file does not name. It holds 5 reactions.
The model file names no subsystems; reactions are grouped by the subsystem or pathway that their identifiers have in BiGG, VMH, KEGG or MetaCyc, so a group may be only a fragment of its pathway.

1. ferredoxin-nitrate reductase (NAR_syn), EC 1.7.7.2
   2 H+ + 2 Reduced ferredoxin + Nitrate => H2O + 2 Oxidized ferredoxin + Nitric acid  (cytosol)

2. Ferredoxin-Nitrite Reductase (NOR_syn), EC 1.7.7.1
   8 H+ + 6 Reduced ferredoxin + Nitric acid => 2 H2O + Ammonium + 6 Oxidized ferredoxin  (cytosol)

3. Cyanate aminohydrolase (CYNTAH), EC 4.2.1.104
   3 H+ + Bicarbonate + Cyanate => 2 CO2 + Ammonium  (cytosol)

4. L-glutamate_ferredoxin oxidoreductase (GLMS_syn), EC 1.4.7.1
   2 H+ + 2-Oxoglutarate + L-Glutamine + 2 Reduced ferredoxin => 2 L-Glutamate + 2 Oxidized ferredoxin  (cytosol)

5. glycine cleavage system, cytosol (GLYCL_2), EC 1.4.4.2, 1.8.1.4, 2.1.2.10
   NADH + CO2 + Ammonium + 5,10-Methylenetetrahydrofolate => NAD+ + 5,6,7,8-Tetrahydrofolate + Glycine  (cytosol)